Escherichia_23 (cgj-tang/MAMBO_MCMC_run): Propanoate metabolism
Organism: Escherichia coli O26:H11 str. 11368
16 reactions and 22 genes.
The model file names no subsystems; reactions are grouped by the subsystem or pathway that their identifiers have in BiGG, VMH, KEGG or MetaCyc, so a group may be only a fragment of its pathway.

reaction | equation | compartment | EC | gene rule | PMID
rxn00672_c0: S methylmalonyl CoA carboxy lyase propanoyl CoA forming | H+ + D-methylmalonyl-CoA -> CO2 + Propionyl-CoA | cytosol_0 | 4.1.1.41, 4.1.1.94, 7.2.4.3 | fig|573235.3.peg.4096 | -
rxn00678_c0: (S)-2-Methyl-3-oxopropanoyl-CoA:pyruvate carboxyltransferase | Pyruvate + D-methylmalonyl-CoA <-> Oxaloacetate + Propionyl-CoA | cytosol_0 | 2.1.3.1 | fig|573235.3.peg.5598 | -
rxn00258_c0: Malonyl CoA pyruvate carboxytransferase | Pyruvate + Malonyl-CoA <-> Acetyl-CoA + Oxaloacetate | cytosol_0 | 2.1.3.1 | fig|573235.3.peg.5598 | -
rxn00990_c0: Acetoacetyl-CoA:acetate CoA-transferase | Acetate + Acetoacetyl-CoA <-> Acetyl-CoA + Acetoacetate | cytosol_0 | 2.8.3.-, 2.8.3.8 | ((fig|573235.3.peg.2462) or (fig|573235.3.peg.2461)) and ((fig|573235.3.peg.2462) or (fig|573235.3.peg.2461)) | -
rxn00679_c0: propanoyl CoA oxaloacetate C propanoyltransferase thioester hydrolysing 1 carboxyethyl forming | H2O + Oxaloacetate + Propionyl-CoA -> CoA + H+ + 2-Methylcitrate | cytosol_0 | 2.3.3.5, 4.1.3.31 | (fig|573235.3.peg.368) or (fig|573235.3.peg.5275) | -
rxn03060_c0: 2-Hydroxybutane-1,2,3-tricarboxylate hydro-lyase | 2-Methylcitrate <-> H2O + cis-2-Methylaconitate | cytosol_0 | 4.2.1.79 | fig|573235.3.peg.369 | -
rxn03061_c0: (2S,3R)-3-Hydroxybutane-1,2,3-tricarboxylate hydro-lyase | Methylisocitrate <-> H2O + cis-2-Methylaconitate | cytosol_0 | 4.2.1.99 | (fig|573235.3.peg.122) or (fig|573235.3.peg.1870) | -
rxn04794_c0: propanoyl CoA formate C propanoyltransferase | CoA + 2-Oxobutyrate <-> Formate + Propionyl-CoA | cytosol_0 | 2.3.1.-, 2.3.1.54 | ((fig|573235.3.peg.5221) or (fig|573235.3.peg.1053) or (fig|573235.3.peg.968) or (fig|573235.3.peg.4319)) or (fig|573235.3.peg.4319) | -
rxn00670_c0: propanoyl CoA phosphate propanoyltransferase | Phosphate + Propionyl-CoA <-> CoA + Propionyl phosphate | cytosol_0 | 2.3.1.-, 2.3.1.222, 2.3.1.8 | fig|573235.3.peg.3354 | -
rxn00985_c0: ATP propanoate phosphotransferase | ATP + Propionate <-> ADP + Propionyl phosphate | cytosol_0 | 2.7.2.1, 2.7.2.15 | ((fig|573235.3.peg.3353) or (fig|573235.3.peg.4320)) or (fig|573235.3.peg.4320) or (fig|573235.3.peg.4320) | -
rxn00669_c0: Propanoate:CoA ligase (ADP-forming) | ATP + CoA + Propionate <-> ADP + Phosphate + Propionyl-CoA | cytosol_0 | 6.2.1.13 | (fig|573235.3.peg.370) and unknown gene | -
rxn00289_c0: 2S 3R 3 hydroxybutane 1 2 3 tricarboxylate pyruvate lyase succinate forming | Methylisocitrate <-> Pyruvate + Succinate | cytosol_0 | 4.1.3.30 | fig|573235.3.peg.367 | -
rxn00532_c0: 3 oxopropanoate NADP oxidoreductase CoA malonylating | NADP + CoA + 3-Oxopropanoate <-> NADPH + H+ + Malonyl-CoA | cytosol_0 | 1.2.1.-, 1.2.1.18, 1.2.1.75 | fig|573235.3.peg.4634 | -
rxn00748_c0: glycerone phosphate phosphate lyase methylglyoxal forming | Glycerone-phosphate -> Phosphate + 2-Oxopropanal | cytosol_0 | 4.2.3.3 | fig|573235.3.peg.1118 | -
rxn01615_c0: Propane-1,2-diol:NAD+ oxidoreductase | NAD + 1,2-Propanediol <-> NADH + H+ + L-Lactaldehyde | cytosol_0 | 1.1.1.77 | (fig|573235.3.peg.3958) or (fig|573235.3.peg.3958) | -
rxn00741_c0: 2-Hydroxybutyrate:NAD+ oxidoreductase | NAD + 2-Hydroxybutyrate <-> NADH + H+ + 2-Oxobutyrate | cytosol_0 | 1.1.1.27 | fig|573235.3.peg.5143 | -